Fatty acid biosynthesis in Pseudomonas aeruginosa PAO1
Subsystem of pair2_40-160REF (csiro/PLUM), a genome-scale metabolic model of Pseudomonas aeruginosa PAO1. It holds 4 reactions.
The model file names no subsystems; reactions are grouped by the subsystem or pathway that their identifiers have in BiGG, VMH, KEGG or MetaCyc, so a group may be only a fragment of its pathway.

1. Phospholipase D (20:5(5Z,8Z,11Z,14Z,17Z)/22:6(4Z,7Z,10Z,13Z,16Z,19Z)) (phosphatidylcholine)
   Phosphatidylcholine(20:5(5Z,8Z,11Z,14Z,17Z)/22:6(4Z,7Z,10Z,13Z,16Z,19Z)) + H2O => Choline C5H14NO + H+ + 1-5,8,11,14,17-eicosapentaenoyl-2-4,7,10,13,16,19-docosahexaenoyl-sn-glycerol-3-phosphate  (cytosol)

2. Phospholipase A2 (20:5(5Z,8Z,11Z,14Z,17Z)/22:6(4Z,7Z,10Z,13Z,16Z,19Z)) (PA)
   1-5,8,11,14,17-eicosapentaenoyl-2-4,7,10,13,16,19-docosahexaenoyl-sn-glycerol-3-phosphate + H2O => 1-(5Z,8Z,11Z,14Z,17Z)-Eicosapentaenoyl-sn-glycerol-3-phosphate + Cervonic acid, C22:6 n-3 + H+  (cytosol)

3. Phospholipase D (18:1(9Z)/22:6(4Z,7Z,10Z,13Z,16Z,19Z)) (phosphatidylethanolamine)
   Phosphatidylethanolamine(18:1(9Z)/22:6(4Z,7Z,10Z,13Z,16Z,19Z)) + H2O => Ethanolamine + 1-9-octadecenoyl-2-4,7,10,13,16,19-docosahexaenoyl-sn-glycerol-3-phosphate + H+  (cytosol)

4. Very-long-chain 3-oxoacyl-CoA reductase (20:0 forming)
   3-oxo-eicosanoyl-CoA + H+ + NADPH => 3-hydroxyeicosanoyl-CoA + NADP+  (cytosol)